blankName (bsc-life/mteapy): Chondroitin / heparan sulfate biosynthesis
Organism: Homo sapiens
45 reactions and 43 genes.

reaction | equation | compartment | EC | gene rule | PMID
MAR07200 | [protein]-L-serine + UDP-xylose → H+ + UDP + Xyl-L-Ser-[protein] | endoplasmic reticulum | 2.4.2.26 | XYLT2 or XYLT1 | -
MAR07202 | UDP-galactose + Xyl-L-Ser-[protein] → Gal-Xyl-L-Ser-[protein] + H+ + UDP | Golgi apparatus | 2.4.1.133 | B4GALT7 | -
MAR07203 | Gal-Xyl-L-Ser-[protein] + UDP-galactose → Gal2-Xyl-L-Ser-[protein] + H+ + UDP | Golgi apparatus | 2.4.1.134 | B3GALT6 | -
MAR07205 | Gal2-Xyl-L-Ser-[protein] + UDP-glucuronate → 3-beta-D-glucuronosyl-3-beta-D-galactosyl-4-beta-D-galactosyl-O-beta-D-xylosylprotein + H+ + UDP | Golgi apparatus | 2.4.1.135 | B3GAT1 or B3GAT2 or B3GAT3 | -
MAR07206 | 3-beta-D-glucuronosyl-3-beta-D-galactosyl-4-beta-D-galactosyl-O-beta-D-xylosylprotein + UDP-N-acetyl-D-galactosamine → chondroitin sulfate precursor (GalNAc-GlcA-(Gal)2-Xyl-L-Ser (protein)) + H+ + UDP | Golgi apparatus | 2.4.1.174 | CSGALNACT1 or CSGALNACT2 | -
MAR07491 | chondroitin sulfate precursor (GalNAc-GlcA-(Gal)2-Xyl-L-Ser (protein)) + 2 PAPS → chondroitin sulfate A (GalNAc4S-GlcA), B (IdoA2S-GalNAc4S), and E (GalNAc4,6diS-GlcA), precursor 1 + 2 H+ + 2 PAP | Golgi apparatus | 2.8.2.5, 2.8.2.35 | CHST12 or CHST14 or CHST11 or CHST13 | -
MAR07492 | chondroitin sulfate A (GalNAc4S-GlcA), B (IdoA2S-GalNAc4S), and E (GalNAc4,6diS-GlcA), precursor 1 + 2 PAPS → chondroitin sulfate E (GalNAc4,6diS-GlcA), precursor 2 + 2 H+ + 2 PAP | Golgi apparatus | 2.8.2.17 | CHST7 | -
MAR07493 | chondroitin sulfate E (GalNAc4,6diS-GlcA), precursor 2 + UDP-glucuronate → chondroitin sulfate E (GalNAc4,6diS-GlcA), precursor 3 + H+ + UDP | Golgi apparatus | 2.4.1.175, 2.4.1.226 | CHPF2 or CHPF or CHSY1 or CHSY3 | -
MAR07494 | chondroitin sulfate E (GalNAc4,6diS-GlcA), precursor 3 + UDP-N-acetylglucosamine → chondroitin sulfate E (GalNAc4,6diS-GlcA), precursor 4 + H+ + UDP | Golgi apparatus | 2.4.1.226 | CHPF or CHSY1 or CSGALNACT1 or CSGALNACT2 or CHSY3 | -
MAR07551 | chondroitin sulfate E (GalNAc4,6diS-GlcA), precursor 4 + PAPS → chondroitin sulfate E (GalNAc4,6diS-GlcA), precursor 5a + H+ + PAP | Golgi apparatus | - | CHST12 or CHST14 or CHST11 or CHST13 | -
MAR07553 | chondroitin sulfate E (GalNAc4,6diS-GlcA), precursor 5a + PAPS → chondroitin sulfate E (GalNAc4,6diS-GlcA) proteoglycan + H+ + PAP | Golgi apparatus | 2.8.2.17 | CHST7 | -
MAR07552 | chondroitin sulfate E (GalNAc4,6diS-GlcA), precursor 4 + PAPS → chondroitin sulfate E (GalNAc4,6diS-GlcA), precursor 5b + H+ + PAP | Golgi apparatus | 2.8.2.17, 2.8.2.33 | CHST3 or CHST7 or CHST15 | -
MAR07554 | chondroitin sulfate E (GalNAc4,6diS-GlcA), precursor 5b + PAPS → chondroitin sulfate E (GalNAc4,6diS-GlcA) proteoglycan + H+ + PAP | Golgi apparatus | - | - | 10956661
MAR07495 | chondroitin sulfate A (GalNAc4S-GlcA), B (IdoA2S-GalNAc4S), and E (GalNAc4,6diS-GlcA), precursor 1 + UDP-glucuronate → chondroitin sulfate A (GalNAc4S-GlcA) and B (IdoA2S-GalNAc4S), precursor 2 + H+ + UDP | Golgi apparatus | 2.4.1.175, 2.4.1.226 | CHPF2 or CHPF or CHSY1 or CHSY3 | -
MAR07496 | chondroitin sulfate A (GalNAc4S-GlcA) and B (IdoA2S-GalNAc4S), precursor 2 + UDP-N-acetylglucosamine → chondroitin sulfate A (GalNAc4S-GlcA) and B (IdoA2S-GalNAc4S), precursor 3 + H+ + UDP | Golgi apparatus | 2.4.1.226 | CHPF or CHSY1 or CSGALNACT1 or CSGALNACT2 or CHSY3 | -
MAR07497 | chondroitin sulfate A (GalNAc4S-GlcA) and B (IdoA2S-GalNAc4S), precursor 3 → chondroitin sulfate B (IdoA2S-GalNAc4S), precursor 4 | Golgi apparatus | - | - | -
MAR07509 | chondroitin sulfate B (IdoA2S-GalNAc4S), precursor 4 + PAPS → chondroitin sulfate B (IdoA2S-GalNAc4s), precursor 5 + H+ + PAP | Golgi apparatus | 2.8.2.5, 2.8.2.35 | CHST12 or CHST14 or CHST11 or CHST13 | -
MAR07510 | chondroitin sulfate B (IdoA2S-GalNAc4s), precursor 5 + PAPS → chondroitin sulfate B - dermatan sulfate (IdoA2S-GalNAc4S) proteoglycan + H+ + PAP | Golgi apparatus | 5.1.3.19, 2.8.2.- | DSE or UST | -
MAR07498 | chondroitin sulfate A (GalNAc4S-GlcA) and B (IdoA2S-GalNAc4S), precursor 3 + PAPS → chondroitin sulfate A (GalNAc4S-GlcA) proteoglycan + H+ + PAP | Golgi apparatus | - | CHST12 or CHST14 or CHST11 or CHST13 | -
MAR07519 | chondroitin sulfate precursor (GalNAc-GlcA-(Gal)2-Xyl-L-Ser (protein)) + 2 PAPS → chondroitin sulfate C (GalNAc6S-GlcA) and D (GlcNAc6S-GlcA2S), precursor 1 + 2 H+ + 2 PAP | Golgi apparatus | 2.8.2.17, 2.8.2.33 | CHST3 or CHST7 or CHST15 | -
MAR07490 | chondroitin sulfate C (GalNAc6S-GlcA) and D (GlcNAc6S-GlcA2S), precursor 1 + 2 PAPS → chondroitin sulfate E (GalNAc4,6diS-GlcA), precursor 2 + 2 H+ + 2 PAP | Golgi apparatus | - | - | -
MAR07520 | chondroitin sulfate C (GalNAc6S-GlcA) and D (GlcNAc6S-GlcA2S), precursor 1 + UDP-glucuronate → chondroitin sulfate C (GalNAc6S-GlcA), precursor 2 + H+ + UDP | Golgi apparatus | 2.4.1.175, 2.4.1.226 | CHPF2 or CHPF or CHSY1 or CHSY3 | -
MAR07521 | chondroitin sulfate C (GalNAc6S-GlcA), precursor 2 + UDP-N-acetylglucosamine → chondroitin sulfate C (GalNAc6S-GlcA), precursor 3 + H+ + UDP | Golgi apparatus | 2.4.1.226 | CHPF or CHSY1 or CSGALNACT1 or CSGALNACT2 or CHSY3 | -
MAR07522 | chondroitin sulfate C (GalNAc6S-GlcA), precursor 3 + PAPS → chondroitin sulfate C (GalNAc6S-GlcA) proteoglycan + H+ + PAP | Golgi apparatus | 2.8.2.17, 2.8.2.33 | CHST3 or CHST7 or CHST15 | -
MAR07534 | chondroitin sulfate C (GalNAc6S-GlcA) and D (GlcNAc6S-GlcA2S), precursor 1 + PAPS → chondroitin sulfate D (GlcNAc6S-GlcA2S) precursor 2 + H+ + PAP | Golgi apparatus | 2.8.2.- | UST | -
MAR07535 | chondroitin sulfate D (GlcNAc6S-GlcA2S) precursor 2 + UDP-glucuronate → chondroitin sulfate D (GlcNAc6S-GlcA2S), precursor 3 + H+ + UDP | Golgi apparatus | 2.4.1.175, 2.4.1.226 | CHPF2 or CHPF or CHSY1 or CHSY3 | -
MAR07536 | chondroitin sulfate D (GlcNAc6S-GlcA2S), precursor 3 + UDP-N-acetylglucosamine → chondroitin sulfate D (GlcNAc6S-GlcA2S), precursor 4 + H+ + UDP | Golgi apparatus | 2.4.1.226 | CHPF or CHSY1 or CSGALNACT1 or CSGALNACT2 or CHSY3 | -
MAR07537 | chondroitin sulfate D (GlcNAc6S-GlcA2S), precursor 4 + PAPS → chondroitin sulfate D (GlcNAc6S-GlcA2S), precursor 5 + H+ + PAP | Golgi apparatus | 2.8.2.17, 2.8.2.33 | CHST3 or CHST7 or CHST15 | -
MAR07538 | chondroitin sulfate D (GlcNAc6S-GlcA2S), precursor 5 + PAPS → chondroitin sulfate D (GlcNAc6S-GlcA2S) proteoglycan + H+ + PAP | Golgi apparatus | 2.8.2.- | UST | -
MAR07207 | 3-beta-D-glucuronosyl-3-beta-D-galactosyl-4-beta-D-galactosyl-O-beta-D-xylosylprotein + UDP-N-acetylglucosamine → H+ + heparan sulfate, precursor 1 + UDP | Golgi apparatus | 2.4.1.223 | EXTL3 or EXTL2 | -
MAR07208 | heparan sulfate, precursor 1 + UDP-glucuronate → H+ + heparan sulfate, precursor 2 + UDP | Golgi apparatus | 2.4.1.224, 2.4.1.225 | EXT2 and EXT1 | -
MAR07209 | heparan sulfate, precursor 2 + UDP-N-acetylglucosamine → H+ + heparan sulfate, precursor 3 + UDP | Golgi apparatus | 2.4.1.223, 2.4.1.224, 2.4.1.225 | (EXT2 and EXT1) or EXTL3 or EXTL1 | -
MAR07210 | heparan sulfate, precursor 3 + UDP-glucuronate → H+ + heparan sulfate, precursor 4 + UDP | Golgi apparatus | 2.4.1.224, 2.4.1.225 | EXT2 and EXT1 | -
MAR07211 | heparan sulfate, precursor 4 + UDP-N-acetylglucosamine → H+ + heparan sulfate, precursor 5 + UDP | Golgi apparatus | 2.4.1.223, 2.4.1.224, 2.4.1.225 | (EXT2 and EXT1) or EXTL3 or EXTL1 | -
MAR07212 | heparan sulfate, precursor 5 + UDP-glucuronate → H+ + heparan sulfate, precursor 6 + UDP | Golgi apparatus | 2.4.1.224, 2.4.1.225 | EXT2 and EXT1 | -
MAR07213 | heparan sulfate, precursor 6 + UDP-N-acetylglucosamine → H+ + heparan sulfate, precursor 7 + UDP | Golgi apparatus | 2.4.1.223, 2.4.1.224, 2.4.1.225 | (EXT2 and EXT1) or EXTL3 or EXTL1 | -
MAR07214 | heparan sulfate, precursor 7 + UDP-glucuronate → H+ + heparan sulfate, precursor 8 + UDP | Golgi apparatus | 2.4.1.224, 2.4.1.225 | EXT2 and EXT1 | -
MAR07215 | heparan sulfate, precursor 8 + UDP-N-acetylglucosamine → H+ + heparan sulfate, precursor 9 + UDP | Golgi apparatus | 2.4.1.223, 2.4.1.224, 2.4.1.225 | (EXT2 and EXT1) or EXTL3 or EXTL1 | -
MAR07216 | 4 H2O + heparan sulfate, precursor 9 + 4 PAPS → 4 acetate + 4 H+ + heparan sulfate, precursor 10 + 4 PAP | Golgi apparatus | 2.8.2.8 | NDST1 or NDST4 or NDST3 or NDST2 | -
MAR07217: heparosan-N-sulfate-D-glucuronate glucurono-5-epimerase | heparan sulfate, precursor 10 → heparan sulfate, precursor 11 | Golgi apparatus | 5.1.3.17 | GLCE | -
MAR07218 | heparan sulfate, precursor 11 + 2 PAPS → 2 H+ + heparan sulfate, precursor 12 + 2 PAP | Golgi apparatus | 2.8.2.- | HS2ST1 | -
MAR07219 | heparan sulfate, precursor 12 + 3 PAPS → 3 H+ + heparan sulfate, precursor 13 + 3 PAP | Golgi apparatus | 2.8.2.- | HS6ST1 or HS6ST2 or HS6ST3 | -
MAR07220 | heparan sulfate, precursor 13 + PAPS → H+ + heparan sulfate, precursor 14 + PAP | Golgi apparatus | 2.8.2.23 | HS3ST1 or HS3ST4 or HS3ST5 | -
MAR07221 | heparan sulfate, precursor 14 + PAPS → H+ + heparan sulfate, precursor 15 + PAP | Golgi apparatus | 2.8.2.23, 2.8.2.29 | HS3ST2 or HS3ST4 or HS3ST5 | -
MAR07222 | heparan sulfate, precursor 15 + PAPS → H+ + heparan sulfate proteoglycan + PAP | Golgi apparatus | 2.8.2.23, 2.8.2.30 | HS3ST1 or HS3ST3B1 or HS3ST3A1 or HS3ST6 or HS3ST4 or HS3ST5 | -